filtered-Reactions.tbl (DriesClose/Validation-PaRMMoSaHN): palmitate biosynthesis II (type II fatty acid synthase)
Organism: an organism or community that the file does not name
31 reactions and 4 genes.

- NADP + R-3-hydroxypalmitoyl-acyl-carrierprotein- <-> H+ + NADPH + 3-oxohexadecanoyl-acp in the cytosol. (3R)-3-Hydroxypalmitoyl-[acyl-carrier-protein]:NADP+ oxidoreductase (EC 1.1.1.100), encoded by NOEMGP_14435. KEGG R04543; MetaNetX MNXR94946.
- NADP + D-3-Hydroxyhexanoyl-[acp] <-> H+ + NADPH + 3-Oxohexanoyl-[acp] in the cytosol. (3R)-3-Hydroxyhexanoyl-[acyl-carrier-protein]:NADP+ oxidoreductase (EC 1.1.1.100), encoded by NOEMGP_14435. KEGG R04953; MetaNetX MNXR94952.
- NADP + (R)-3-Hydroxybutanoyl-[acyl-carrier protein] <-> H+ + NADPH + Acetoacetyl-ACP in the cytosol. (3R)-3-Hydroxybutanoyl-[acyl-carrier protein]:NADP+ oxidoreductase (EC 1.1.1.100), encoded by NOEMGP_14435. KEGG R04533; MetaNetX MNXR94951.
- NADP + D-3-Hydroxydodecanoyl-[acp] <-> H+ + NADPH + 3-oxododecanoyl-acp in the cytosol. (3R)-3-Hydroxydodecanoyl-[acyl-carrier-protein]:NADP+ oxidoreductase (EC 1.1.1.100), encoded by NOEMGP_14435. KEGG R04964; MetaNetX MNXR94942.
- NADP + (R)-3-Hydroxyoctanoyl-[acyl-carrier protein] <-> H+ + NADPH + 3-oxooctanoyl-acp in the cytosol. (3R)-3-Hydroxyoctanoyl-[acyl-carrier-protein]:NADP+ oxidoreductase (EC 1.1.1.100), encoded by NOEMGP_14435. KEGG R04536; MetaNetX MNXR94953.
- NADP + HMA <-> H+ + NADPH + 3-oxotetradecanoyl-acp in the cytosol. (3R)-3-Hydroxytetradecanoyl-[acyl-carrier-protein]:NADP+ oxidoreductase (EC 1.1.1.100), encoded by NOEMGP_14435. KEGG R04566; MetaNetX MNXR94944.
- H+ + Octanoyl-ACP + Malonyl-acyl-carrierprotein- -> CO2 + 3-oxodecanoyl-acp + ACP in the cytosol. Octanoyl-[acyl-carrier protein]:malonyl-[acyl-carrier-protein] C-acyltransferase (decarboxylating) (EC 2.3.1.179, 2.3.1.41), encoded by NOEMGP_14415 or NOEMGP_14440. KEGG R04960; MetaNetX MNXR109251.
- H+ + NADPH + 3-oxodecanoyl-acp -> NADP + (R)-3-Hydroxydecanoyl-[acyl-carrier protein] in the cytosol. (3R)-3-Hydroxydecanoyl-[acyl-carrier-protein]:NADP+ oxidoreductase (EC 1.1.1.100), encoded by NOEMGP_14435. KEGG R04534; MetaNetX MNXR94941.
- H+ + Malonyl-acyl-carrierprotein- + Myristoyl-ACP -> CO2 + 3-oxohexadecanoyl-acp + ACP in the cytosol. Tetradecanoyl-[acyl-carrier protein]:malonyl-[acyl-carrier-protein] C-acyltransferase (decarboxylating) (EC 2.3.1.179, 2.3.1.41), encoded by NOEMGP_14415 or NOEMGP_14440. KEGG R04968; MetaNetX MNXR109257.
- H+ + Malonyl-acyl-carrierprotein- + Dodecanoyl-ACP -> CO2 + 3-oxotetradecanoyl-acp + ACP in the cytosol. dodecanoyl-[acyl-carrier-protein]:malonyl-[acyl-carrier-protein] C-acyltransferase (decarboxylating) (EC 2.3.1.179, 2.3.1.41), encoded by NOEMGP_14415 or NOEMGP_14440. KEGG R04726; MetaNetX MNXR109082.
- H+ + Malonyl-acyl-carrierprotein- + Butyryl-ACP -> CO2 + 3-Oxohexanoyl-[acp] + ACP in the cytosol. butyryl-[acyl-carrier protein]:malonyl-[acyl-carrier-protein] C-acyltransferase (decarboxylating) (EC 2.3.1.179, 2.3.1.41), encoded by NOEMGP_14415 or NOEMGP_14440. KEGG R04952; MetaNetX MNXR109245.
- H+ + Malonyl-acyl-carrierprotein- + Decanoyl-ACP -> CO2 + 3-oxododecanoyl-acp + ACP in the cytosol. Decanoyl-[acyl-carrier protein]:malonyl-[acyl-carrier-protein] C-acyltransferase (decarboxylating) (EC 2.3.1.179, 2.3.1.41), encoded by NOEMGP_14415 or NOEMGP_14440. KEGG R04963; MetaNetX MNXR109254.
- H+ + Malonyl-acyl-carrierprotein- + Hexanoyl-ACP -> CO2 + 3-oxooctanoyl-acp + ACP in the cytosol. hexanoyl-[acyl-carrier protein]:malonyl-[acyl-carrier-protein] C-acyltransferase (decarboxylating) (EC 2.3.1.179, 2.3.1.41), encoded by NOEMGP_14415 or NOEMGP_14440. KEGG R04957; MetaNetX MNXR109248.
- H2O + Dodecanoyl-ACP -> H+ + ACP + ddca in the cytosol. Dodecanoyl-[acyl-carrier-protein] hydrolase (EC 3.1.2.21), encoded by NOEMGP_01235. KEGG R04014; MetaNetX MNXR108591.
- H+ + Malonyl-acyl-carrierprotein- + cis-dec-3-enoyl-[acyl-carrier protein] -> CO2 + ACP + 3-oxo-cis-dodec-5-enoyl-[acyl-carrier protein] in the cytosol. 3-oxoacyl-[acyl-carrier-protein] synthase (n-C12:1) (EC 2.3.1.179, 2.3.1.41), encoded by NOEMGP_14440.
- H+ + NADPH + 3-oxo-cis-dodec-5-enoyl-[acyl-carrier protein] <-> NADP + (R)-3-hydroxy-cis-dodec-5-enoyl-[acyl-carrier protein] in the cytosol. 3-oxoacyl-[acyl-carrier-protein] reductase (n-C12:1) (EC 1.1.1.100), encoded by NOEMGP_14435.
- H+ + Malonyl-acyl-carrierprotein- + cis-dodec-5-enoyl-[acyl-carrier protein] -> CO2 + ACP + 3-oxo-cis-myristol-7-eoyl-[acyl-carrier protein] in the cytosol. 3-oxoacyl-[acyl-carrier-protein] synthase (n-C14:1) (EC 2.3.1.179, 2.3.1.41), encoded by NOEMGP_14440.
- H+ + NADPH + 3-oxo-cis-myristol-7-eoyl-[acyl-carrier protein] <-> NADP + (R)-3-hydroxy-cis-myristol-7-eoyl-[acyl-carrier protein] in the cytosol. 3-oxoacyl-[acyl-carrier-protein] reductase (n-C14:1) (EC 1.1.1.100), encoded by NOEMGP_14435.
- H+ + Malonyl-acyl-carrierprotein- + Tetradecenoyl-ACP -> CO2 + ACP + 3-oxo-cis-palm-9-eoyl-[acyl-carrier protein] in the cytosol. 3-oxoacyl-[acyl-carrier-protein] synthase (n-C16:1) (EC 2.3.1.179, 2.3.1.41), encoded by NOEMGP_14440.
- H+ + NADPH + 3-oxo-cis-palm-9-eoyl-[acyl-carrier protein] <-> NADP + (R)-3-hydroxy-cis-palm-9-eoyl-[acyl-carrier protein] in the cytosol. 3-oxoacyl-[acyl-carrier-protein] reductase (n-C16:1) (EC 1.1.1.100), encoded by NOEMGP_14435.
- H+ + Malonyl-acyl-carrierprotein- + Palmitoyl-ACP -> CO2 + ACP + 3-Oxooctadecanoyl-[acyl-carrier protein] in the cytosol. 3-oxoacyl-[acyl-carrier-protein] synthase (n-C18:0) (EC 2.3.1.179, 2.3.1.41), encoded by NOEMGP_14440.
- H+ + NADPH + 3-Oxooctadecanoyl-[acyl-carrier protein] <-> NADP + R-3-Hydroxyoctadecanoyl-acyl-carrierprotein- in the cytosol. 3-oxoacyl-[acyl-carrier-protein] reductase (n-C18:0) (EC 1.1.1.100), encoded by NOEMGP_14435.
- H+ + Malonyl-acyl-carrierprotein- + Hexadecenoyl-ACP -> CO2 + ACP + 3-oxo-cis-vacc-11-enoyl-[acyl-carrier protein] in the cytosol. 3-oxoacyl-[acyl-carrier-protein] synthase (n-C18:1) (EC 2.3.1.179, 2.3.1.41), encoded by NOEMGP_14440.
- H+ + NADPH + 3-oxo-cis-vacc-11-enoyl-[acyl-carrier protein] <-> NADP + (R)-3-hydroxy-cis-vacc-11-enoyl-[acyl-carrier protein] in the cytosol. 3-oxoacyl-[acyl-carrier-protein] reductase (n-C18:1) (EC 1.1.1.100), encoded by NOEMGP_14435.
- 12 H+ + 8 NADPH + 4 Malonyl-acyl-carrierprotein- + Iso-C6:0 ACP -> 4 CO2 + 4 H2O + 8 NADP + 4 ACP + Iso-C14:0 ACP in the cytosol. b-ketoacyl synthetase (Iso-C14:0) (EC 2.3.1.179, 2.3.1.41), encoded by NOEMGP_14440.
- 12 H+ + 8 NADPH + 4 Malonyl-acyl-carrierprotein- + Iso-C7:0 ACP -> 4 CO2 + 4 H2O + 8 NADP + 4 ACP + iso-C15:0 ACP in the cytosol. b-ketoacyl synthetase (Iso-C15:0) (EC 2.3.1.179, 2.3.1.41), encoded by NOEMGP_14440.
- 15 H+ + 10 NADPH + 5 Malonyl-acyl-carrierprotein- + Fatty Acid (n-C5:0 ACP) -> 5 CO2 + 5 H2O + 10 NADP + 5 ACP + pentadecanoyl-ACP (n-C15:0ACP) in the cytosol. b-ketoacyl synthetase (C15:0) (EC 2.3.1.179, 2.3.1.41), encoded by NOEMGP_14440.
- 15 H+ + 10 NADPH + 5 Malonyl-acyl-carrierprotein- + Iso-C6:0 ACP -> 5 CO2 + 5 H2O + 10 NADP + 5 ACP + Iso-C16:0 ACP in the cytosol. b-ketoacyl synthetase (Iso-C16:0) (EC 2.3.1.179, 2.3.1.41), encoded by NOEMGP_14440.
- 18 H+ + 12 NADPH + 6 Malonyl-acyl-carrierprotein- + Fatty Acid (n-C5:0 ACP) -> 6 CO2 + 6 H2O + 12 NADP + 6 ACP + heptadecanoyl-ACP (n-C17:0ACP) in the cytosol. b-ketoacyl synthetase (C17:0) (EC 2.3.1.179, 2.3.1.41), encoded by NOEMGP_14440.
- H+ + Malonyl-acyl-carrierprotein- -> CO2 + Acetyl-ACP in the cytosol. MALONYL-ACPDECARBOX-RXN (EC 2.3.1.179, 2.3.1.41), encoded by NOEMGP_14440.
- H+ + Malonyl-acyl-carrierprotein- + Acetyl-ACP -> CO2 + Acetoacetyl-ACP + ACP in the cytosol. Acyl-[acyl-carrier-protein]:malonyl-[acyl-carrier-protein] C-acyltransferase (decarboxylating) (EC 2.3.1.179, 2.3.1.41), encoded by NOEMGP_14415 or NOEMGP_14440. KEGG R04355; MetaNetX MNXR100912.